One subsystem of GCF_900114575.1 (pascalaldo/bigg_models_data), a genome-scale metabolic model of an organism or community that the file does not name: 8 reactions and 9 genes.
The model file names no subsystems; reactions are grouped by the subsystem or pathway that their identifiers have in BiGG, VMH, KEGG or MetaCyc, so a group may be only a fragment of its pathway.

1. 6-phospho-beta-galactosidase
   H2O + Lactose-6-phosphate <=> D-Galactose 6-phosphate + Beta-D-Glucose  (cytosol)
   Genes: CLOINNGCF_900114575_01700

2. Arbutin 6-phosphate glucohydrolase
   Arbutin 6-phosphate + H2O => Beta D glucose 6 phosphate + Hydroquinone  (cytosol)
   Genes: CLOINNGCF_900114575_12625

3. Arabino-3-hexulose-6-P Isomerase
   D-Fructose 6-phosphate => Arabino-3-hexulose-6-P  (cytosol)
   Genes: CLOINNGCF_900114575_04050

4. Ribulose-5-P Synthetase
   Arabino-3-hexulose-6-P => Formaldehyde + D-Ribulose 5-phosphate  (cytosol)
   Genes: CLOINNGCF_900114575_04730

5. N-acetyl-D-mannosamine kinase
   N-Acetyl-D-mannosamine + ATP => N-Acetyl-D-mannosamine 6-phosphate + ADP + H+  (cytosol)
   Genes: CLOINNGCF_900114575_02485

6. Aldose 1-epimerase, EC 5.1.3.3
   Alpha D-glucose <=> D-Glucose  (cytosol)
   Genes: CLOINNGCF_900114575_04355

7. Phosphoglycolate phosphatase
   2-Phosphoglycolate + H2O => Glycolate + Phosphate  (cytosol)
   Genes: CLOINNGCF_900114575_02695 or CLOINNGCF_900114575_15095

8. Ribokinase reversible
   ATP + D-Ribose => ADP + Alpha-D-Ribose 5-phosphate + H+  (cytosol)
   Genes: CLOINNGCF_900114575_09335

Genes: CLOINNGCF_900114575_01700, CLOINNGCF_900114575_12625, CLOINNGCF_900114575_04050, CLOINNGCF_900114575_02485, CLOINNGCF_900114575_04355, CLOINNGCF_900114575_02695, CLOINNGCF_900114575_15095, CLOINNGCF_900114575_09335, CLOINNGCF_900114575_04730

Subsystem: Carbohydrate Metabolism